Pathway: Biosynthesis of cofactors - Guillardia theta (part 2 of 2)
KEGG pathway gtt01240
Organism: Guillardia theta (Eukaryotes > Protists > other Eukaryota > Cryptomonads)
Genes are placed on KEGG's reference pathway by orthology. The organism may not use every step.

## Tetrahydrofolate biosynthesis, mediated by PTPS, GTP => THF (module M00841, partly present)
9) Dihydrofolate <=> Tetrahydrofolate. Tetrahydrofolate + NAD+ <=> Dihydrofolate + NADH + H+ (R00936, EC 1.5.1.3). Catalysed by dihydrofolate reductase / thymidylate synthase: GUITHDRAFT_69716. Alternatively: Tetrahydrofolate + NADP+ <=> Dihydrofolate + NADPH + H+ (R00939, EC 1.5.1.3). Catalysed by dihydrofolate reductase / thymidylate synthase: GUITHDRAFT_69716.

## NAD biosynthesis, tryptophan => quinolinate => NAD (module M00912, partly present)
1) L-Tryptophan => L-Formylkynurenine. L-Tryptophan + Oxygen <=> L-Formylkynurenine (R00678, EC 1.13.11.11, 1.13.11.52). Catalysed by tryptophan 2,3-dioxygenase: GUITHDRAFT_160461; indoleamine 2,3-dioxygenase: GUITHDRAFT_149065.
2) L-Formylkynurenine => L-Kynurenine. Reaction R01959. No gene is listed for this step.
3) L-Kynurenine => 3-Hydroxy-L-kynurenine. L-Kynurenine + Oxygen + NADPH + H+ <=> 3-Hydroxy-L-kynurenine + NADP+ + H2O (R01960, EC 1.14.13.9). Catalysed by kynurenine 3-monooxygenase: GUITHDRAFT_164107, GUITHDRAFT_68158.
4) 3-Hydroxy-L-kynurenine => 3-Hydroxyanthranilate. 3-Hydroxy-L-kynurenine + H2O <=> 3-Hydroxyanthranilate + L-Alanine (R02668, EC 3.7.1.3). Catalysed by kynureninase: GUITHDRAFT_156870.
5) 3-Hydroxyanthranilate => 2-Amino-3-carboxymuconate semialdehyde. 3-Hydroxyanthranilate + Oxygen <=> 2-Amino-3-carboxymuconate semialdehyde (R02665, EC 1.13.11.6). Catalysed by 3-hydroxyanthranilate 3,4-dioxygenase: GUITHDRAFT_54734.
6) 2-Amino-3-carboxymuconate semialdehyde => Quinolinate. Quinolinate + H2O <=> 2-Amino-3-carboxymuconate semialdehyde (R04293). Non-enzymatic.
7) Quinolinate => Nicotinate D-ribonucleotide. Reaction R03348. No gene is listed for this step.
8) Nicotinate D-ribonucleotide => Deamino-NAD+. ATP + Nicotinate D-ribonucleotide <=> Diphosphate + Deamino-NAD+ (R03005, EC 2.7.7.1, 2.7.7.18). Catalysed by nicotinamide mononucleotide adenylyltransferase: GUITHDRAFT_85757.
9) Deamino-NAD+ => NAD+. Reaction R00189 or R00257. No gene is listed for this step.

## Thiamine biosynthesis, plants, AIR (+ NAD+) => TMP/thiamine/TPP (module M00897, partly present)
1) Glycine + NAD+ => ADP-5-ethyl-4-methylthiazole-2-carboxylate. NAD+ + Glycine + [Protein]-L-cysteine <=> ADP-5-ethyl-4-methylthiazole-2-carboxylate + Nicotinamide + [Protein]-dehydroalanine + 3 H2O (R10685, EC 2.4.2.60). Catalysed by cysteine-dependent adenosine diphosphate thiazole synthase: GUITHDRAFT_93981.
2) ADP-5-ethyl-4-methylthiazole-2-carboxylate => 2-(2-Carboxy-4-methylthiazol-5-yl)ethyl phosphate. Reaction R10711. No gene is listed for this step.
3) New starting compound: Aminoimidazole ribotide => 4-Amino-2-methyl-5-(phosphooxymethyl)pyrimidine. Reaction R03472. No gene is listed for this step.
4) 4-Amino-2-methyl-5-(phosphooxymethyl)pyrimidine => 4-Amino-5-hydroxymethyl-2-methylpyrimidine diphosphate. ATP + 4-Amino-2-methyl-5-(phosphooxymethyl)pyrimidine <=> ADP + 4-Amino-5-hydroxymethyl-2-methylpyrimidine diphosphate (R04509, EC 2.7.4.7). Catalysed by hydroxymethylpyrimidine kinase / phosphomethylpyrimidine kinase / thiamine-phosphate diphosphorylase: GUITHDRAFT_62657.
5) 4-Amino-5-hydroxymethyl-2-methylpyrimidine diphosphate + 2-(2-Carboxy-4-methylthiazol-5-yl)ethyl phosphate => Thiamin monophosphate. 4-Amino-5-hydroxymethyl-2-methylpyrimidine diphosphate + 2-(2-Carboxy-4-methylthiazol-5-yl)ethyl phosphate <=> Thiamin monophosphate + Diphosphate + CO2 (R10712, EC 2.5.1.3). Catalysed by hydroxymethylpyrimidine kinase / phosphomethylpyrimidine kinase / thiamine-phosphate diphosphorylase: GUITHDRAFT_62657.
6) Thiamin monophosphate => Thiamine. Thiamin monophosphate + H2O <=> Thiamine + Orthophosphate (R02135, EC 3.1.3.1). Catalysed by alkaline phosphatase: GUITHDRAFT_103131.
7) Thiamine => Thiamin diphosphate. ATP + Thiamine <=> AMP + Thiamin diphosphate (R00619, EC 2.7.6.2). Catalysed by thiamine pyrophosphokinase: TPK1/TPK2 (GUITHDRAFT_109238).

## Ascorbate biosynthesis, plants, fructose-6P => ascorbate (module M00114, partly present)
1) D-Fructose 6-phosphate => D-Mannose 6-phosphate. D-Mannose 6-phosphate <=> D-Fructose 6-phosphate (R00772, EC 5.3.1.8). Catalysed by mannose-6-phosphate isomerase: GUITHDRAFT_41940.
2) D-Mannose 6-phosphate <=> D-Mannose 1-phosphate (R01818, EC 5.4.2.8). Catalysed by phosphomannomutase: GUITHDRAFT_88407.
3) D-Mannose 1-phosphate => GDP-mannose. Reaction R00885. No gene is listed for this step.
4) GDP-mannose <=> GDP-L-galactose (R00889, EC 5.1.3.18). Catalysed by GDP-D-mannose 3', 5'-epimerase: GUITHDRAFT_157063.
5) GDP-L-galactose => beta-L-Galactose 1-phosphate. Reaction R07678. No gene is listed for this step.
6) beta-L-Galactose 1-phosphate => L-Galactose. beta-L-Galactose 1-phosphate + H2O <=> L-Galactose + Orthophosphate (R07674, EC 3.1.3.93). Catalysed by inositol-phosphate phosphatase / L-galactose 1-phosphate phosphatase: GUITHDRAFT_118366.
7) L-Galactose => L-Galactono-1,4-lactone. Reaction R07675. No gene is listed for this step.
8) L-Galactono-1,4-lactone => Ascorbate. Reaction R00640. No gene is listed for this step.

## Pantothenate biosynthesis, valine/L-aspartate => pantothenate (module M00119, partly present)
1) L-Valine <=> 3-Methyl-2-oxobutanoic acid. L-Valine + 2-Oxoglutarate <=> 3-Methyl-2-oxobutanoic acid + L-Glutamate (R01214, EC 2.6.1.42). Catalysed by branched-chain amino acid aminotransferase: GUITHDRAFT_159741, GUITHDRAFT_86282.
2) 3-Methyl-2-oxobutanoic acid => 2-Dehydropantoate. 5,10-Methylenetetrahydrofolate + 3-Methyl-2-oxobutanoic acid + H2O <=> Tetrahydrofolate + 2-Dehydropantoate (R01226, EC 2.1.2.11). Catalysed by 3-methyl-2-oxobutanoate hydroxymethyltransferase: GUITHDRAFT_63367.
3) 2-Dehydropantoate => (R)-Pantoate. Reaction R02472. No gene is listed for this step.
4) New starting compound: L-Aspartate => beta-Alanine. Reaction R00489. No gene is listed for this step.
5) (R)-Pantoate + beta-Alanine => Pantothenate. ATP + (R)-Pantoate + beta-Alanine <=> AMP + Diphosphate + Pantothenate (R02473, EC 6.3.2.1). Catalysed by pantoate--beta-alanine ligase: GUITHDRAFT_147933.

## C1-unit interconversion, prokaryotes (module M00140, partly present)
1) Tetrahydrofolate => 5,10-Methylenetetrahydrofolate. 5,10-Methylenetetrahydrofolate + Glycine + H2O <=> Tetrahydrofolate + L-Serine (R00945, EC 2.1.2.1). Catalysed by glycine hydroxymethyltransferase: GUITHDRAFT_160011, GUITHDRAFT_95571.
2) 5,10-Methylenetetrahydrofolate <=> 5,10-Methenyltetrahydrofolate. Reaction R01220. No gene is listed for this step.
3) 5,10-Methenyltetrahydrofolate <=> 10-Formyltetrahydrofolate. Reaction R01655. No gene is listed for this step.
4) 10-Formyltetrahydrofolate => Tetrahydrofolate. Tetrahydrofolate + Formate + ATP <=> ADP + Orthophosphate + 10-Formyltetrahydrofolate (R00943, EC 6.3.4.3). Catalysed by formate--tetrahydrofolate ligase: GUITHDRAFT_39729.

## Glutathione biosynthesis, glutamate => glutathione (module M00118, partly present)
1) L-Glutamate => gamma-L-Glutamyl-L-cysteine. ATP + L-Glutamate + L-Cysteine <=> ADP + Orthophosphate + gamma-L-Glutamyl-L-cysteine (R00894, EC 6.3.2.2). Catalysed by glutamate---cysteine ligase catalytic subunit: GUITHDRAFT_164565, GUITHDRAFT_90550.
2) gamma-L-Glutamyl-L-cysteine => Glutathione. ATP + gamma-L-Glutamyl-L-cysteine + Glycine <=> ADP + Orthophosphate + Glutathione (R00497, EC 6.3.2.3). Catalysed by glutathione synthase: GUITHDRAFT_102635.

## Further reactions
* Chorismate <=> Isochorismate (R01717, EC 5.4.4.2). Catalysed by menaquinone-specific isochorismate synthase: GUITHDRAFT_72190.
* 4-Hydroxybenzoate + all-trans-Polyprenyl diphosphate => 4-Hydroxy-3-polyprenylbenzoate. all-trans-Polyprenyl diphosphate + 4-Hydroxybenzoate <=> 4-Hydroxy-3-polyprenylbenzoate + Diphosphate (R05000, EC 2.5.1.39). Catalysed by 4-hydroxybenzoate polyprenyltransferase: GUITHDRAFT_158409.
* 2-Methoxy-6-all-trans-polyprenyl-1,4-benzoquinol => 5-Methoxy-2-methyl-3-(all-trans-polyprenyl)benzene-1,4-diol. S-Adenosyl-L-methionine + 2-Methoxy-6-all-trans-polyprenyl-1,4-benzoquinol <=> S-Adenosyl-L-homocysteine + 5-Methoxy-2-methyl-3-(all-trans-polyprenyl)benzene-1,4-diol (R09737, EC 2.1.1.201). Catalysed by 2-methoxy-6-polyprenyl-1,4-benzoquinol methylase: GUITHDRAFT_160012.
* Cob(II)yrinate a,c diamide => Adenosyl cobyrinate a,c diamide. 2 ATP + 2 Cob(II)yrinate a,c diamide + [Reduced NADPH---hemoprotein reductase] <=> 2 Triphosphate + 2 Adenosyl cobyrinate a,c diamide + [Oxidized NADPH---hemoprotein reductase] (R12184, EC 2.5.1.17). Catalysed by cob(I)alamin adenosyltransferase: GUITHDRAFT_159882.
* 3-Methoxy-4-hydroxy-5-polyprenylbenzoate => 2-Polyprenyl-6-methoxyphenol. 3-Methoxy-4-hydroxy-5-polyprenylbenzoate <=> 2-Polyprenyl-6-methoxyphenol + CO2 (R08772, EC 4.1.1.130). Catalysed by 4-hydroxy-3-methoxy-5-polyprenylbenzoate decarboxylase: GUITHDRAFT_114359.
* D-Glucose 1-phosphate => UDP-glucose. UTP + D-Glucose 1-phosphate <=> Diphosphate + UDP-glucose (R00289, EC 2.7.7.9). Catalysed by UTP--glucose-1-phosphate uridylyltransferase: GUITHDRAFT_93945.
* UDP-glucose => UDP-glucuronate. UDP-glucose + H2O + 2 NAD+ <=> UDP-glucuronate + 2 NADH + 2 H+ (R00286, EC 1.1.1.22). Catalysed by UDPglucose 6-dehydrogenase: GUITHDRAFT_159567, GUITHDRAFT_92070.
* L-Gulono-1,4-lactone => Ascorbate. L-Gulono-1,4-lactone + Oxygen <=> Ascorbate + Hydrogen peroxide (R10053, EC 1.1.3.8). Catalysed by L-gulonolactone oxidase: GUITHDRAFT_122678.
* 2-Oxo-3-hydroxy-4-phosphobutanoate <=> O-Phospho-4-hydroxy-L-threonine. O-Phospho-4-hydroxy-L-threonine + 2-Oxoglutarate <=> 2-Oxo-3-hydroxy-4-phosphobutanoate + L-Glutamate (R05085, EC 2.6.1.52). Catalysed by phosphoserine aminotransferase: GUITHDRAFT_150452.
* Pyridoxine phosphate => Pyridoxal phosphate. Pyridoxine phosphate + Oxygen <=> Hydrogen peroxide + Pyridoxal phosphate (R00278, EC 1.4.3.5). Catalysed by pyridoxamine 5'-phosphate oxidase: GUITHDRAFT_72279.
* 3-Aminopropanal => beta-Alanine. 3-Aminopropanal + NAD+ + H2O <=> beta-Alanine + NADH + H+ (R00904, EC 1.2.1.3). Catalysed by aldehyde dehydrogenase (NAD+): GUITHDRAFT_108704, GUITHDRAFT_64806, GUITHDRAFT_68828, GUITHDRAFT_87589.
* 8-Amino-7-(carboxyamino)nonanoate => Dethiobiotin. 8-Amino-7-(carboxyamino)nonanoate + ATP <=> Dethiobiotin + ADP + Orthophosphate (R12934, EC 6.3.3.3). Catalysed by bifunctional dethiobiotin synthetase / spermidine---8-amino-7-oxononanoate transaminase: GUITHDRAFT_161318.
* D-Ribose 5-phosphate + D-Glyceraldehyde 3-phosphate + L-Glutamine => Pyridoxal phosphate. D-Ribose 5-phosphate + D-Glyceraldehyde 3-phosphate + L-Glutamine <=> Pyridoxal phosphate + L-Glutamate + 3 H2O + Orthophosphate (R10089, EC 4.3.3.6). Catalysed by pyridoxal 5'-phosphate synthase pdxS subunit: GUITHDRAFT_159450; pyridoxal 5'-phosphate synthase pdxT subunit: GUITHDRAFT_152484.
* 7,8-Dihydroneopterin 3'-triphosphate => 7,8-Dihydroneopterin. 7,8-Dihydroneopterin 3'-triphosphate + 3 H2O <=> 7,8-Dihydroneopterin + 3 Orthophosphate (R04620, EC 3.1.3.1). Catalysed by alkaline phosphatase: GUITHDRAFT_103131; alkaline phosphatase D: GUITHDRAFT_141605, GUITHDRAFT_51706, GUITHDRAFT_68468.
* 4-Amino-4-deoxychorismate => 4-Aminobenzoate. 4-Amino-4-deoxychorismate <=> 4-Aminobenzoate + Pyruvate (R05553, EC 4.1.3.38). Catalysed by 4-amino-4-deoxychorismate lyase: GUITHDRAFT_75808.
* Phytyl diphosphate + Homogentisate => 2-Methyl-6-phytylquinol. Phytyl diphosphate + Homogentisate <=> 2-Methyl-6-phytylquinol + Diphosphate + CO2 (R07500, EC 2.5.1.115). Catalysed by homogentisate phytyltransferase / homogentisate geranylgeranyltransferase: GUITHDRAFT_52966.
* 2-Methyl-6-phytylquinol => 2,3-Dimethyl-5-phytylquinol. 2-Methyl-6-phytylquinol + S-Adenosyl-L-methionine <=> 2,3-Dimethyl-5-phytylquinol + S-Adenosyl-L-homocysteine (R07501, EC 2.1.1.295). Catalysed by MPBQ/MSBQ methyltransferase: GUITHDRAFT_65997; MPBQ/MSBQ methyltransferase: GUITHDRAFT_91786.
* gamma-Tocopherol => alpha-Tocopherol. S-Adenosyl-L-methionine + gamma-Tocopherol <=> S-Adenosyl-L-homocysteine + alpha-Tocopherol (R07236, EC 2.1.1.95). Catalysed by tocopherol O-methyltransferase: GUITHDRAFT_71036.
* delta-Tocopherol => beta-Tocopherol. delta-Tocopherol + S-Adenosyl-L-methionine <=> beta-Tocopherol + S-Adenosyl-L-homocysteine (R07504, EC 2.1.1.95). Catalysed by tocopherol O-methyltransferase: GUITHDRAFT_71036.
* Vitamin K1 epoxide => Phylloquinone. Phylloquinone + Oxidized dithiothreitol + H2O <=> Vitamin K1 epoxide + Dithiothreitol (R03511, EC 1.17.4.4). Catalysed by vitamin-K-epoxide reductase (warfarin-sensitive): GUITHDRAFT_106868.
* Heme => Heme O. Heme + H2O + trans,trans-Farnesyl diphosphate <=> Heme O + Diphosphate (R07411, EC 2.5.1.141). Catalysed by heme o synthase: GUITHDRAFT_73866.
* Heme O => Heme A. Heme O + H2O + 2 Acceptor <=> Heme A + 2 Reduced acceptor (R07412, EC 1.17.99.9). Catalysed by heme a synthase: GUITHDRAFT_104486.
* GTP => 7,8-Dihydroneopterin 3'-triphosphate. GTP + H2O <=> 7,8-Dihydroneopterin 3'-triphosphate + Formate (R00424, EC 3.5.4.16). Catalysed by GTP cyclohydrolase IA: GUITHDRAFT_158545.
* 4-Methyl-5-(2-phosphooxyethyl)thiazole + 4-Amino-5-hydroxymethyl-2-methylpyrimidine diphosphate => Thiamin monophosphate. 4-Amino-5-hydroxymethyl-2-methylpyrimidine diphosphate + 4-Methyl-5-(2-phosphooxyethyl)thiazole <=> Diphosphate + Thiamin monophosphate (R03223, EC 2.5.1.3). Catalysed by hydroxymethylpyrimidine kinase / phosphomethylpyrimidine kinase / thiamine-phosphate diphosphorylase: GUITHDRAFT_62657.
* 2,3-Epoxymenaquinone => Menaquinone. 2,3-Epoxymenaquinone + Dithiothreitol <=> Menaquinone + Oxidized dithiothreitol + H2O (R09992, EC 1.17.4.4). Catalysed by vitamin-K-epoxide reductase (warfarin-sensitive): GUITHDRAFT_106868.
* NAD+ => NADP+. ATP + NAD+ <=> ADP + NADP+ (R00104, EC 2.7.1.23). Catalysed by NAD+ kinase: GUITHDRAFT_109105, GUITHDRAFT_163085.
* Dihydrofolate <=> Folate. Dihydrofolate + NAD+ <=> Folate + NADH + H+ (R02235, EC 1.5.1.3). Catalysed by dihydrofolate reductase / thymidylate synthase: GUITHDRAFT_69716.
* Folate => Tetrahydrofolate. Tetrahydrofolate + 2 NAD+ <=> Folate + 2 NADH + 2 H+ (R00937, EC 1.5.1.3). Catalysed by dihydrofolate reductase / thymidylate synthase: GUITHDRAFT_69716.
* Tetrahydrofolate <=> THF-L-glutamate. ATP + Tetrahydrofolate + L-Glutamate <=> ADP + Orthophosphate + THF-L-glutamate (R00942, EC 6.3.2.17). Catalysed by folylpolyglutamate synthase: GUITHDRAFT_134142, GUITHDRAFT_63878.
* Folate => Tetrahydrofolate. Tetrahydrofolate + 2 NADP+ <=> Folate + 2 NADPH + 2 H+ (R00940, EC 1.5.1.3). Catalysed by dihydrofolate reductase / thymidylate synthase: GUITHDRAFT_69716.
* Dihydrofolate <=> Folate. Dihydrofolate + NADP+ <=> Folate + NADPH + H+ (R02236, EC 1.5.1.3). Catalysed by dihydrofolate reductase / thymidylate synthase: GUITHDRAFT_69716.
* UDP-glucuronate <=> UDP-D-galacturonate (R01385, EC 5.1.3.6). Catalysed by UDP-glucuronate 4-epimerase: GUITHDRAFT_158657.
* 4-Amino-5-hydroxymethyl-2-methylpyrimidine => 4-Amino-2-methyl-5-(phosphooxymethyl)pyrimidine. ATP + 4-Amino-5-hydroxymethyl-2-methylpyrimidine <=> ADP + 4-Amino-2-methyl-5-(phosphooxymethyl)pyrimidine (R03471, EC 2.7.1.49). Catalysed by hydroxymethylpyrimidine kinase / phosphomethylpyrimidine kinase / thiamine-phosphate diphosphorylase: GUITHDRAFT_62657.
* 5-(2-Hydroxyethyl)-4-methylthiazole => 4-Methyl-5-(2-phosphooxyethyl)thiazole. ATP + 5-(2-Hydroxyethyl)-4-methylthiazole <=> ADP + 4-Methyl-5-(2-phosphooxyethyl)thiazole (R04448, EC 2.7.1.50). Catalysed by hydroxyethylthiazole kinase: GUITHDRAFT_60118, GUITHDRAFT_62773, GUITHDRAFT_89187.
* Enzyme N6-(dihydrolipoyl)lysine <=> Enzyme N6-(lipoyl)lysine. Enzyme N6-(dihydrolipoyl)lysine + NAD+ <=> Enzyme N6-(lipoyl)lysine + NADH + H+ (R07618, EC 1.8.1.4). Catalysed by dihydrolipoyl dehydrogenase: GUITHDRAFT_114865, GUITHDRAFT_153631, GUITHDRAFT_158568.
* Pyridoxal <=> Pyridoxal phosphate. Pyridoxal phosphate + H2O <=> Pyridoxal + Orthophosphate (R00173, EC 3.1.3.74). Catalysed by pyridoxal phosphate phosphatase PHOSPHO2: GUITHDRAFT_112622, GUITHDRAFT_150535.
* Pyridoxal <=> Pyridoxal phosphate. ATP + Pyridoxal <=> ADP + Pyridoxal phosphate (R00174, EC 2.7.1.35). Catalysed by pyridoxine kinase: GUITHDRAFT_87533.
* L-Methionine => S-Adenosyl-L-methionine. Orthophosphate + Diphosphate + S-Adenosyl-L-methionine <=> ATP + L-Methionine + H2O (R00177, EC 2.5.1.6). Catalysed by S-adenosylmethionine synthetase: GUITHDRAFT_77190.
* Nicotinate => Nicotinate D-ribonucleotide. Nicotinate D-ribonucleotide + Diphosphate + ADP + Orthophosphate <=> Nicotinate + 5-Phospho-alpha-D-ribose 1-diphosphate + ATP + H2O + H+ (R01724, EC 6.3.4.21). Catalysed by nicotinate phosphoribosyltransferase: GUITHDRAFT_147739, GUITHDRAFT_39690.
* Cob(I)alamin => Cobamide coenzyme. ATP + Cob(I)alamin <=> Triphosphate + Cobamide coenzyme (R01492, EC 2.5.1.17). Catalysed by cob(I)alamin adenosyltransferase: GUITHDRAFT_159882.
* Pyridoxine <=> Pyridoxine phosphate. ATP + Pyridoxine <=> ADP + Pyridoxine phosphate (R01909, EC 2.7.1.35). Catalysed by pyridoxine kinase: GUITHDRAFT_87533.
* Pyridoxine <=> Pyridoxine phosphate. Pyridoxine + Orthophosphate <=> Pyridoxine phosphate + H2O (R01911, EC 3.1.3.74). Catalysed by pyridoxal phosphate phosphatase PHOSPHO2: GUITHDRAFT_112622, GUITHDRAFT_150535.
* 3-(4-Hydroxyphenyl)pyruvate => Homogentisate. 3-(4-Hydroxyphenyl)pyruvate + Oxygen <=> Homogentisate + CO2 (R02521, EC 1.13.11.27). Catalysed by 4-hydroxyphenylpyruvate dioxygenase: GUITHDRAFT_158976.
* L-Cysteine => [Enzyme]-S-sulfanylcysteine. [Enzyme]-cysteine + L-Cysteine <=> [Enzyme]-S-sulfanylcysteine + L-Alanine (R07460, EC 2.8.1.7). Catalysed by cysteine desulfurase: GUITHDRAFT_139922, GUITHDRAFT_159949.
* Octanoic acid => [Lipoyl-carrier protein E2]-N6-octanoyl-L-lysine. ATP + Octanoic acid + Lipoyl-carrier protein E2 <=> [Lipoyl-carrier protein E2]-N6-octanoyl-L-lysine + AMP + Diphosphate (R12429, EC 6.3.1.20). Catalysed by lipoate---protein ligase: GUITHDRAFT_101692.
* THF-polyglutamate <=> THF-polyglutamate. ATP + THF-polyglutamate(n) + L-Glutamate <=> ADP + Orthophosphate + THF-polyglutamate(n+1) (R04241, EC 6.3.2.17). Catalysed by folylpolyglutamate synthase: GUITHDRAFT_134142, GUITHDRAFT_63878.
* THF-polyglutamate => Tetrahydrofolate. THF-polyglutamate + (n-1) H2O <=> Tetrahydrofolate + (n-1) L-Glutamate (R04242, EC 3.4.19.9). Catalysed by gamma-glutamyl hydrolase: GUITHDRAFT_72685.

## Modules complete in this genome
* Adenine ribonucleotide biosynthesis, IMP => ADP,ATP (M00049)
* Pyrimidine ribonucleotide biosynthesis, UMP => UDP/UTP,CDP/CTP (M00052)
* Coenzyme A biosynthesis, pantothenate => CoA (M00120)
* Biotin biosynthesis, pimeloyl-ACP/CoA => biotin (M00123)
* Lipoic acid biosynthesis, plants and bacteria, octanoyl-ACP => dihydrolipoyl-E2/H (M00881)
* Plastoquinone biosynthesis, homogentisate + solanesyl-PP => plastoquinol (M00933)
* Pyridoxal phosphate biosynthesis, R5P + glyceraldehyde-3P + glutamine => pyridoxal-P (M00916)
